AGORA2 Clostridium perfringens ATCC 13124: Fatty acid synthesis
Organism: Clostridium perfringens ATCC 13124
91 reactions and 7 genes.

1. 3-oxoacyl-[acyl-carrier-protein] synthase (n-C10:0) (3OAS100), EC 2.3.1.41
   H+ + Malonyl-[acyl-carrier protein] + Octanoyl-ACP (n-C8:0ACP) → 3-Oxodecanoyl-[acyl-carrier protein] + acyl carrier protein + CO2  (cytosol)
   Genes: g.203.peg.22 and g.203.peg.765

2. 3-oxoacyl-[acyl-carrier-protein] reductase (n-C10:0) (3OAR100), EC 1.1.1.100
   3-Oxodecanoyl-[acyl-carrier protein] + H+ + NADPH ⇌ (R)-3-Hydroxydecanoyl-[acyl-carrier protein] + NADP+  (cytosol)
   Genes: g.203.peg.228 or g.203.peg.1728 or g.203.peg.570

3. acyl-[acyl-carrier-protein] synthetase  (n-C12:0) (AACPS7), EC 6.2.1.20
   acyl carrier protein + ATP + laurate → AMP + Dodecanoyl-ACP (n-C12:0ACP) + Diphosphate  (cytosol)

4. 3-oxoacyl-[acyl-carrier-protein] synthase (n-C14:0) (3OAS140), EC 2.3.1.41
   Dodecanoyl-ACP (n-C12:0ACP) + H+ + Malonyl-[acyl-carrier protein] → 3-Oxotetradecanoyl-[acyl-carrier protein] + acyl carrier protein + CO2  (cytosol)
   Genes: g.203.peg.22 and g.203.peg.765

5. 3-oxoacyl-[acyl-carrier-protein] reductase (n-C14:0) (3OAR140), EC 1.1.1.100
   3-Oxotetradecanoyl-[acyl-carrier protein] + H+ + NADPH ⇌ (R)-3-Hydroxytetradecanoyl-[acyl-carrier protein] + NADP+  (cytosol)
   Genes: g.203.peg.570 or g.203.peg.1728 or g.203.peg.228

6. 3-hydroxyacyl-[acyl-carrier-protein] dehydratase (n-C14:0) (3HAD140), EC 4.2.1.59
   (R)-3-Hydroxytetradecanoyl-[acyl-carrier protein] → H2O + trans-Tetradec-2-enoyl-[acyl-carrier protein]  (cytosol)

7. enoyl-[acyl-carrier-protein] reductase (NADH) (n-C14:0) (EAR140x), EC 1.3.1.9
   H+ + NADH + trans-Tetradec-2-enoyl-[acyl-carrier protein] → Myristoyl-ACP (n-C14:0ACP) + NAD+  (cytosol)

8. 3-oxoacyl-[acyl-carrier-protein] synthase (n-C16:0) (3OAS160), EC 2.3.1.41
   H+ + Malonyl-[acyl-carrier protein] + Myristoyl-ACP (n-C14:0ACP) → 3-Oxohexadecanoyl-[acyl-carrier protein] + acyl carrier protein + CO2  (cytosol)
   Genes: g.203.peg.22 and g.203.peg.765

9. 3-oxoacyl-[acyl-carrier-protein] reductase (n-C16:0) (3OAR160), EC 1.1.1.100
   3-Oxohexadecanoyl-[acyl-carrier protein] + H+ + NADPH ⇌ R-3-hydroxypalmitoyl-[acyl-carrier protein] + NADP+  (cytosol)
   Genes: g.203.peg.1728 or g.203.peg.570 or g.203.peg.228

10. 3-hydroxyacyl-[acyl-carrier-protein] dehydratase (n-C16:0) (3HAD160), EC 4.2.1.59
   R-3-hydroxypalmitoyl-[acyl-carrier protein] → H2O + trans-Hexadec-2-enoyl-[acyl-carrier protein]  (cytosol)

11. enoyl-[acyl-carrier-protein] reductase (NADH) (n-C16:0) (EAR160x), EC 1.3.1.9
   H+ + NADH + trans-Hexadec-2-enoyl-[acyl-carrier protein] → NAD+ + Palmitoyl-ACP (n-C16:0ACP)  (cytosol)

12. 3-oxoacyl-[acyl-carrier-protein] synthase (n-C18:0) (3OAS180), EC 2.3.1.41
   H+ + Malonyl-[acyl-carrier protein] + Palmitoyl-ACP (n-C16:0ACP) → 3-Oxooctadecanoyl-[acyl-carrier protein] + acyl carrier protein + CO2  (cytosol)
   Genes: g.203.peg.765 and g.203.peg.22

13. 3-oxoacyl-[acyl-carrier-protein] reductase (n-C18:0) (3OAR180), EC 1.1.1.100
   3-Oxooctadecanoyl-[acyl-carrier protein] + H+ + NADPH ⇌ (R)-3-Hydroxyoctadecanoyl-[acyl-carrier protein] + NADP+  (cytosol)
   Genes: g.203.peg.228 or g.203.peg.1728 or g.203.peg.570

14. 3-hydroxyacyl-[acyl-carrier-protein] dehydratase (n-C18:0) (3HAD180), EC 4.2.1.59
   (R)-3-Hydroxyoctadecanoyl-[acyl-carrier protein] → H2O + trans-octadec-2-enoyl-[acyl-carrier protein]  (cytosol)

15. enoyl-[acyl-carrier-protein] reductase (NADH) (n-C18:0) (EAR180x), EC 1.3.1.9
   H+ + NADH + trans-octadec-2-enoyl-[acyl-carrier protein] → NAD+ + Octadecanoyl-ACP (n-C18:0ACP)  (cytosol)

16. 10-methyl-undecanoyl-ACPmalonyl-[acyl-carrier-protein] C-acyltransferase (decarboxylating) (3OAS10M11), EC 2.3.1.41
   10-methyl-undecanoyl-ACP + H+ + Malonyl-[acyl-carrier protein] → 12-methyl-3-oxo-tridecanoyl-ACP + acyl carrier protein + CO2  (cytosol)
   Genes: g.203.peg.22 and g.203.peg.765

17. 12-methyl-3-oxo-tridecanoyl-ACPNADP+ oxidoreductase (3OAR12M13), EC 1.1.1.100
   12-methyl-3-oxo-tridecanoyl-ACP + H+ + NADPH ⇌ 12-methyl-3-hydroxy-tridecanoyl-ACP + NADP+  (cytosol)
   Genes: g.203.peg.228 or g.203.peg.570 or g.203.peg.1728

18. 3-oxoacyl-[acyl-carrier-protein] synthase (n-C12:0) (3OAS120), EC 2.3.1.41
   Decanoyl-ACP (n-C10:0ACP) + H+ + Malonyl-[acyl-carrier protein] → 3-Oxododecanoyl-[acyl-carrier protein] + acyl carrier protein + CO2  (cytosol)
   Genes: g.203.peg.765 and g.203.peg.22

19. 3-oxoacyl-[acyl-carrier-protein] reductase (n-C12:0) (3OAR120), EC 1.1.1.100
   3-Oxododecanoyl-[acyl-carrier protein] + H+ + NADPH ⇌ (R)-3-Hydroxydodecanoyl-[acyl-carrier protein] + NADP+  (cytosol)
   Genes: g.203.peg.228 or g.203.peg.570 or g.203.peg.1728

20. 3-oxoacyl-[acyl-carrier-protein] synthase (n-C12:1) (3OAS121), EC 2.3.1.41
   cis-dec-3-enoyl-[acyl-carrier protein] (n-C10:1) + H+ + Malonyl-[acyl-carrier protein] → 3-oxo-cis-dodec-5-enoyl-[acyl-carrier protein] + acyl carrier protein + CO2  (cytosol)

21. 12-methyl-tridecanoyl-ACPmalonyl-[acyl-carrier-protein] C-acyltransferase (decarboxylating) (3OAS12M13), EC 2.3.1.41
   12-methyl-tridecanoyl-ACP + H+ + Malonyl-[acyl-carrier protein] → 14-methyl-3-oxo-pentadecanoyl-ACP + acyl carrier protein + CO2  (cytosol)
   Genes: g.203.peg.765 and g.203.peg.22

22. 14-methyl-3-oxo-pentadecanoyl-ACPNADP+ oxidoreductase (3OAR14M15), EC 1.1.1.100
   14-methyl-3-oxo-pentadecanoyl-ACP + H+ + NADPH ⇌ 14-methyl-3-hydroxy-pentadecanoyl-ACP + NADP+  (cytosol)
   Genes: g.203.peg.1728 or g.203.peg.570 or g.203.peg.228

23. 3-oxoacyl-[acyl-carrier-protein] synthase (n-C16:1) (3OAS161), EC 2.3.1.41
   H+ + Malonyl-[acyl-carrier protein] + cis-tetradec-7-enoyl-[acyl-carrier protein] (n-C14:1) → 3-oxo-cis-palm-9-eoyl-[acyl-carrier protein] + acyl carrier protein + CO2  (cytosol)

24. 3-oxoacyl-[acyl-carrier-protein] synthase (n-C18:1) (3OAS181), EC 2.3.1.41
   H+ + cis-hexadec-9-enoyl-[acyl-carrier protein] (n-C16:1) + Malonyl-[acyl-carrier protein] → 3-oxo-cis-vacc-11-enoyl-[acyl-carrier protein] + acyl carrier protein + CO2  (cytosol)

25. 2-methylpropionyl-ACPmalonyl-[acyl-carrier-protein] C-acyltransferase (decarboxylating) (3OAS2M3), EC 2.3.1.41
   2-methylpropionyl-ACP,isobutyryl-ACP + H+ + Malonyl-[acyl-carrier protein] → 4-methyl-3-oxo-pentanoyl-ACP + acyl carrier protein + CO2  (cytosol)
   Genes: g.203.peg.22 and g.203.peg.765

26. 4-methyl-3-oxo-pentanoyl-ACPNADP+ oxidoreductase (3OAR4M5), EC 1.1.1.100
   4-methyl-3-oxo-pentanoyl-ACP + H+ + NADPH ⇌ 4-methyl-3-hydroxy-pentanoyl-ACP + NADP+  (cytosol)
   Genes: g.203.peg.1728 or g.203.peg.570 or g.203.peg.228

27. 3-methylbutanoyl-ACPmalonyl-[acyl-carrier-protein] C-acyltransferase (decarboxylating) (3OAS3M4), EC 2.3.1.41
   3-methylbutanoyl-ACP,isovaleryl-ACP + H+ + Malonyl-[acyl-carrier protein] → 5-methyl-3-oxo-hexanoyl-ACP + acyl carrier protein + CO2  (cytosol)
   Genes: g.203.peg.765 and g.203.peg.22

28. 5-methyl-3-oxo-hexanoyl-ACPNADP+ oxidoreductase (3OAR5M6), EC 1.1.1.100
   5-methyl-3-oxo-hexanoyl-ACP + H+ + NADPH ⇌ 5-methyl-3-hydroxy-hexanoyl-ACP + NADP+  (cytosol)
   Genes: g.203.peg.570 or g.203.peg.1728 or g.203.peg.228

29. 5-methyl-3-hydroxy-hexanoyl-ACP hydro-lyase (3HAD5M6), EC 4.2.1.59
   5-methyl-3-hydroxy-hexanoyl-ACP → 5-methyl-trans-hex-2-enoyl-ACP + H2O  (cytosol)

30. 5-methyl-trans-hex-2-enoyl-ACPNAD+ oxidoreductase (A-specific) (EAR5M6x), EC 1.3.1.9
   5-methyl-trans-hex-2-enoyl-ACP + H+ + NADH → 5-methyl-hexanoyl-ACP + NAD+  (cytosol)

31. 5-methyl-hexanoyl-ACPmalonyl-[acyl-carrier-protein] C-acyltransferase (decarboxylating) (3OAS5M6), EC 2.3.1.41
   5-methyl-hexanoyl-ACP + H+ + Malonyl-[acyl-carrier protein] → 7-methyl-3-oxo-octanoyl-ACP + acyl carrier protein + CO2  (cytosol)
   Genes: g.203.peg.765 and g.203.peg.22

32. 7-methyl-3-oxo-octanoyl-ACPNADP+ oxidoreductase (3OAR7M8), EC 1.1.1.100
   7-methyl-3-oxo-octanoyl-ACP + H+ + NADPH ⇌ 7-methyl-3-hydroxy-octanoyl-ACP + NADP+  (cytosol)
   Genes: g.203.peg.570 or g.203.peg.1728 or g.203.peg.228

33. 7-methyl-3-hydroxy-octanoyl-ACP hydro-lyase (3HAD7M8), EC 4.2.1.59
   7-methyl-3-hydroxy-octanoyl-ACP → 7-methyl-trans-oct-2-enoyl-ACP + H2O  (cytosol)

34. 7-methyl-trans-oct-2-enoyl-ACPNAD+ oxidoreductase (A-specific) (EAR7M8x), EC 1.3.1.9
   7-methyl-trans-oct-2-enoyl-ACP + H+ + NADH → 7-methyl-octanoyl-ACP + NAD+  (cytosol)

35. 7-methyl-octanoyl-ACPmalonyl-[acyl-carrier-protein] C-acyltransferase (decarboxylating) (3OAS7M8), EC 2.3.1.41
   7-methyl-octanoyl-ACP + H+ + Malonyl-[acyl-carrier protein] → 9-methyl-3-oxo-decanoyl-ACP + acyl carrier protein + CO2  (cytosol)
   Genes: g.203.peg.765 and g.203.peg.22

36. 9-methyl-3-oxo-decanoyl-ACPNADP+ oxidoreductase (3OAR9M10), EC 1.1.1.100
   9-methyl-3-oxo-decanoyl-ACP + H+ + NADPH ⇌ 9-methyl-3-hydroxy-decanoyl-ACP + NADP+  (cytosol)
   Genes: g.203.peg.1728 or g.203.peg.570 or g.203.peg.228

37. 9-methyl-3-hydroxy-decanoyl-ACP hydro-lyase (3HAD9M10), EC 4.2.1.59
   9-methyl-3-hydroxy-decanoyl-ACP → 9-methyl-trans-dec-2-enoyl-ACP + H2O  (cytosol)

38. 9-methyl-trans-dec-2-enoyl-ACPNAD+ oxidoreductase (A-specific) (EAR9M10x), EC 1.3.1.9
   9-methyl-trans-dec-2-enoyl-ACP + H+ + NADH → 9-methyl-decanoyl-ACP + NAD+  (cytosol)

39. 9-methyl-decanoyl-ACPmalonyl-[acyl-carrier-protein] C-acyltransferase (decarboxylating) (3OAS9M10), EC 2.3.1.41
   9-methyl-decanoyl-ACP + H+ + Malonyl-[acyl-carrier protein] → 11-methyl-3-oxo-dodecanoyl-ACP + acyl carrier protein + CO2  (cytosol)
   Genes: g.203.peg.22 and g.203.peg.765

40. 11-methyl-3-oxo-dodecanoyl-ACPNADP+ oxidoreductase (3OAR11M12), EC 1.1.1.100
   11-methyl-3-oxo-dodecanoyl-ACP + H+ + NADPH ⇌ 11-methyl-3-hydroxy-dodecanoyl-ACP + NADP+  (cytosol)
   Genes: g.203.peg.1728 or g.203.peg.570 or g.203.peg.228

41. 11-methyl-3-hydroxy-dodecanoyl-ACP hydro-lyase (3HAD11M12), EC 4.2.1.59
   11-methyl-3-hydroxy-dodecanoyl-ACP → 11-methyl-trans-dodec-2-enoyl-ACP + H2O  (cytosol)

42. 11-methyl-trans-dodec-2-enoyl-ACPNAD+ oxidoreductase (A-specific) (EAR11M12x), EC 1.3.1.9
   11-methyl-trans-dodec-2-enoyl-ACP + H+ + NADH → 11-methyl-dodecanoyl-ACP + NAD+  (cytosol)

43. 11-methyl-dodecanoyl-ACPmalonyl-[acyl-carrier-protein] C-acyltransferase (decarboxylating) (3OAS11M12), EC 2.3.1.41
   11-methyl-dodecanoyl-ACP + H+ + Malonyl-[acyl-carrier protein] → 13-methyl-3-oxo-tetra-decanoyl-ACP + acyl carrier protein + CO2  (cytosol)
   Genes: g.203.peg.765 and g.203.peg.22

44. 13-methyl-3-oxo-tetra-decanoyl-ACPNADP+ oxidoreductase (3OAR13M14), EC 1.1.1.100
   13-methyl-3-oxo-tetra-decanoyl-ACP + H+ + NADPH ⇌ 13-methyl-3-hydroxy-tetra-decanoyl-ACP + NADP+  (cytosol)
   Genes: g.203.peg.228 or g.203.peg.1728 or g.203.peg.570

45. 13-methyl-3-hydroxy-tetra-decanoyl-ACP hydro-lyase (3HAD13M14), EC 4.2.1.59
   13-methyl-3-hydroxy-tetra-decanoyl-ACP → 13-methyl-trans-tetra-dec-2-enoyl-ACP + H2O  (cytosol)

46. 13-methyl-trans-tetra-dec-2-enoyl-ACPNAD+ oxidoreductase (A-specific) (EAR13M14x), EC 1.3.1.9
   13-methyl-trans-tetra-dec-2-enoyl-ACP + H+ + NADH → 13-methyl-tetra-decanoyl-ACP + NAD+  (cytosol)

47. 13-methyl-tetra-decanoyl-ACPmalonyl-[acyl-carrier-protein] C-acyltransferase (decarboxylating) (3OAS13M14), EC 2.3.1.41
   13-methyl-tetra-decanoyl-ACP + H+ + Malonyl-[acyl-carrier protein] → 15-methyl-3-oxo-hexa-decanoyl-ACP + acyl carrier protein + CO2  (cytosol)
   Genes: g.203.peg.765 and g.203.peg.22

48. 15-methyl-3-oxo-hexa-decanoyl-ACPNADP+ oxidoreductase (3OAR15M16), EC 1.1.1.100
   15-methyl-3-oxo-hexa-decanoyl-ACP + H+ + NADPH ⇌ 15-methyl-3-hydroxy-hexa-decanoyl-ACP + NADP+  (cytosol)
   Genes: g.203.peg.228 or g.203.peg.570 or g.203.peg.1728

49. 15-methyl-3-hydroxy-hexa-decanoyl-ACP hydro-lyase (3HAD15M16), EC 4.2.1.59
   15-methyl-3-hydroxy-hexa-decanoyl-ACP → 15-methyl-trans-hexa-dec-2-enoyl-ACP + H2O  (cytosol)

50. 15-methyl-trans-hexa-dec-2-enoyl-ACPNAD+ oxidoreductase (A-specific) (EAR15M16x), EC 1.3.1.9
   15-methyl-trans-hexa-dec-2-enoyl-ACP + H+ + NADH → 15-methyl-hexa-decanoyl-ACP + NAD+  (cytosol)

51. 4-methyl-3-oxo-hexanoyl-ACPmalonyl-[acyl-carrier-protein] C-acyltransferase (decarboxylating) (3OAS4M3O6), EC 2.3.1.41
   2-methylbutanoyl-ACP,2-methylbutyryl-ACP + H+ + Malonyl-[acyl-carrier protein] → 4-methyl-3-oxo-hexanoyl-ACP + acyl carrier protein + CO2  (cytosol)
   Genes: g.203.peg.765 and g.203.peg.22

52. 4-methyl-3-oxo-hexanoyl-ACPNADP+ oxidoreductase (3OAR4M6), EC 1.1.1.100
   4-methyl-3-oxo-hexanoyl-ACP + H+ + NADPH ⇌ 4-methyl-3-hydroxy-hexanoyl-ACP + NADP+  (cytosol)
   Genes: g.203.peg.570 or g.203.peg.1728 or g.203.peg.228

53. 4-methyl-3-hydroxy-hexanoyl-ACP hydro-lyase (3HAD4M6), EC 4.2.1.59
   4-methyl-3-hydroxy-hexanoyl-ACP → 4-methyl-trans-hex-2-enoyl-ACP + H2O  (cytosol)

54. 4-methyl-trans-hex-2-enoyl-ACPNAD+ oxidoreductase (A-specific) (EAR4M6x), EC 1.3.1.9
   4-methyl-trans-hex-2-enoyl-ACP + H+ + NADH → 4-methyl-hexanoyl-ACP + NAD+  (cytosol)

55. 4-methyl-hexanoyl-ACPmalonyl-[acyl-carrier-protein] C-acyltransferase (decarboxylating) (3OAS4M6), EC 2.3.1.41
   4-methyl-hexanoyl-ACP + H+ + Malonyl-[acyl-carrier protein] → 6-methyl-3-oxo-octanoyl-ACP + acyl carrier protein + CO2  (cytosol)
   Genes: g.203.peg.22 and g.203.peg.765

56. 6-methyl-3-oxo-octanoyl-ACPNADP+ oxidoreductase (3OAR6M8), EC 1.1.1.100
   6-methyl-3-oxo-octanoyl-ACP + H+ + NADPH ⇌ 6-methyl-3-hydroxy-octanoyl-ACP + NADP+  (cytosol)
   Genes: g.203.peg.570 or g.203.peg.1728 or g.203.peg.228

57. 6-methyl-3-hydroxy-octanoyl-ACP hydro-lyase (3HAD6M8), EC 4.2.1.59
   6-methyl-3-hydroxy-octanoyl-ACP → 6-methyl-trans-oct-2-enoyl-ACP + H2O  (cytosol)

58. 6-methyl-trans-oct-2-enoyl-ACPNAD+ oxidoreductase (A-specific) (EAR6M8x), EC 1.3.1.9
   6-methyl-trans-oct-2-enoyl-ACP + H+ + NADH → 6-methyl-octanoyl-ACP + NAD+  (cytosol)

59. 6-methyl-octanoyl-ACPmalonyl-[acyl-carrier-protein] C-acyltransferase (decarboxylating) (3OAS6M8), EC 2.3.1.41
   6-methyl-octanoyl-ACP + H+ + Malonyl-[acyl-carrier protein] → 8-methyl-3-oxo-decanoyl-ACP + acyl carrier protein + CO2  (cytosol)
   Genes: g.203.peg.22 and g.203.peg.765

60. 8-methyl-3-oxo-decanoyl-ACPNADP+ oxidoreductase (3OAR8M10), EC 1.1.1.100
   8-methyl-3-oxo-decanoyl-ACP + H+ + NADPH ⇌ 8-methyl-3-hydroxy-decanoyl-ACP + NADP+  (cytosol)
   Genes: g.203.peg.1728 or g.203.peg.570 or g.203.peg.228

61. 8-methyl-3-hydroxy-decanoyl-ACP hydro-lyase (3HAD8M10), EC 4.2.1.59
   8-methyl-3-hydroxy-decanoyl-ACP → 8-methyl-trans-dec-2-enoyl-ACP + H2O  (cytosol)

62. 8-methyl-trans-dec-2-enoyl-ACPNAD+ oxidoreductase (A-specific) (EAR8M10x), EC 1.3.1.9
   8-methyl-trans-dec-2-enoyl-ACP + H+ + NADH → 8-methyl-decanoyl-ACP + NAD+  (cytosol)

63. 8-methyl-decanoyl-ACPmalonyl-[acyl-carrier-protein] C-acyltransferase (decarboxylating) (3OAS8M10), EC 2.3.1.41
   8-methyl-decanoyl-ACP + H+ + Malonyl-[acyl-carrier protein] → 10-methyl-3-oxo-dodecanoyl-ACP + acyl carrier protein + CO2  (cytosol)
   Genes: g.203.peg.765 and g.203.peg.22

64. 10-methyl-3-oxo-dodecanoyl-ACPNADP+ oxidoreductase (3OAR10M12), EC 1.1.1.100
   10-methyl-3-oxo-dodecanoyl-ACP + H+ + NADPH ⇌ 10-methyl-3-hydroxy-dodecanoyl-ACP + NADP+  (cytosol)
   Genes: g.203.peg.228 or g.203.peg.1728 or g.203.peg.570

65. 10-methyl-3-hydroxy-dodecanoyl-ACP hydro-lyase (3HAD10M12), EC 4.2.1.59
   10-methyl-3-hydroxy-dodecanoyl-ACP → 10-methyl-trans-dodec-2-enoyl-ACP + H2O  (cytosol)

66. 10-methyl-trans-dodec-2-enoyl-ACPNAD+ oxidoreductase (A-specific) (EAR10M12x), EC 1.3.1.9
   10-methyl-trans-dodec-2-enoyl-ACP + H+ + NADH → 10-methyl-dodecanoyl-ACP + NAD+  (cytosol)

67. 10-methyl-dodecanoyl-ACPmalonyl-[acyl-carrier-protein] C-acyltransferase (decarboxylating) (3OAS10M12), EC 2.3.1.41
   10-methyl-dodecanoyl-ACP + H+ + Malonyl-[acyl-carrier protein] → 12-methyl-3-oxo-tetra-decanoyl-ACP + acyl carrier protein + CO2  (cytosol)
   Genes: g.203.peg.22 and g.203.peg.765

68. 12-methyl-3-oxo-tetra-decanoyl-ACPNADP+ oxidoreductase (3OAR12M14), EC 1.1.1.100
   12-methyl-3-oxo-tetra-decanoyl-ACP + H+ + NADPH ⇌ 12-methyl-3-hydroxy-tetra-decanoyl-ACP + NADP+  (cytosol)
   Genes: g.203.peg.228 or g.203.peg.570 or g.203.peg.1728

69. 12-methyl-3-hydroxy-tetra-decanoyl-ACP hydro-lyase (3HAD12M14), EC 4.2.1.59
   12-methyl-3-hydroxy-tetra-decanoyl-ACP → 12-methyl-trans-tetra-dec-2-enoyl-ACP + H2O  (cytosol)

70. 12-methyl-trans-tetra-dec-2-enoyl-ACPNAD+ oxidoreductase (A-specific) (EAR12M14x), EC 1.3.1.9
   12-methyl-trans-tetra-dec-2-enoyl-ACP + H+ + NADH → 12-methyl-tetra-decanoyl-ACP + NAD+  (cytosol)

71. 12-methyl-tetra-decanoyl-ACPmalonyl-[acyl-carrier-protein] C-acyltransferase (decarboxylating) (3OAS12M14), EC 2.3.1.41
   12-methyl-tetra-decanoyl-ACP + H+ + Malonyl-[acyl-carrier protein] → 14-methyl-3-oxo-hexa-decanoyl-ACP + acyl carrier protein + CO2  (cytosol)
   Genes: g.203.peg.22 and g.203.peg.765

72. 14-methyl-3-oxo-hexa-decanoyl-ACPNADP+ oxidoreductase (3OAR14M16), EC 1.1.1.100
   14-methyl-3-oxo-hexa-decanoyl-ACP + H+ + NADPH ⇌ 14-methyl-3-hydroxy-hexa-decanoyl-ACP + NADP+  (cytosol)
   Genes: g.203.peg.228 or g.203.peg.1728 or g.203.peg.570

73. 14-methyl-3-hydroxy-hexa-decanoyl-ACP hydro-lyase (3HAD14M16), EC 4.2.1.59
   14-methyl-3-hydroxy-hexa-decanoyl-ACP → 14-methyl-trans-hexa-dec-2-enoyl-ACP + H2O  (cytosol)

74. 14-methyl-trans-hexa-dec-2-enoyl-ACPNAD+ oxidoreductase (A-specific) (EAR14M16x), EC 1.3.1.9
   14-methyl-trans-hexa-dec-2-enoyl-ACP + H+ + NADH → 14-methyl-hexa-decanoyl-ACP + NAD+  (cytosol)

75. 4-methyl-pentanoyl-ACPmalonyl-[acyl-carrier-protein] C-acyltransferase (decarboxylating) (3OAS4M5), EC 2.3.1.41
   4-methyl-pentanoyl-ACP + H+ + Malonyl-[acyl-carrier protein] → 6-methyl-3-oxo-heptanoyl-ACP + acyl carrier protein + CO2  (cytosol)
   Genes: g.203.peg.22 and g.203.peg.765

76. 6-methyl-3-oxo-heptanoyl-ACPNADP+ oxidoreductase (3OAR6M7), EC 1.1.1.100
   6-methyl-3-oxo-heptanoyl-ACP + H+ + NADPH ⇌ 6-methyl-3-hydroxy-heptanoyl-ACP + NADP+  (cytosol)
   Genes: g.203.peg.228 or g.203.peg.1728 or g.203.peg.570

77. 3-oxoacyl-[acyl-carrier-protein] synthase (n-C6:0) (3OAS60), EC 2.3.1.41
   Butyryl-ACP (n-C4:0ACP) + H+ + Malonyl-[acyl-carrier protein] → 3-Oxohexanoyl-[acyl-carrier protein] + acyl carrier protein + CO2  (cytosol)
   Genes: g.203.peg.765 and g.203.peg.22

78. 3-oxoacyl-[acyl-carrier-protein] reductase (n-C6:0) (3OAR60), EC 1.1.1.100
   3-Oxohexanoyl-[acyl-carrier protein] + H+ + NADPH ⇌ (R)-3-Hydroxyhexanoyl-[acyl-carrier protein] + NADP+  (cytosol)
   Genes: g.203.peg.570 or g.203.peg.1728 or g.203.peg.228

79. 6-methyl-heptanoyl-ACPmalonyl-[acyl-carrier-protein] C-acyltransferase (decarboxylating) (3OAS6M7), EC 2.3.1.41
   6-methyl-heptanoyl-ACP + H+ + Malonyl-[acyl-carrier protein] → 8-methyl-3-oxo-nonanoyl-ACP + acyl carrier protein + CO2  (cytosol)
   Genes: g.203.peg.765 and g.203.peg.22

80. 8-methyl-3-oxo-nonanoyl-ACPNADP+ oxidoreductase (3OAR8M9), EC 1.1.1.100
   8-methyl-3-oxo-nonanoyl-ACP + H+ + NADPH ⇌ 8-methyl-3-hydroxy-nonanoyl-ACP + NADP+  (cytosol)
   Genes: g.203.peg.1728 or g.203.peg.570 or g.203.peg.228

81. 3-oxoacyl-[acyl-carrier-protein] synthase (n-C8:0) (3OAS80), EC 2.3.1.41
   H+ + Hexanoyl-ACP (n-C6:0ACP) + Malonyl-[acyl-carrier protein] → 3-Oxooctanoyl-[acyl-carrier protein] + acyl carrier protein + CO2  (cytosol)
   Genes: g.203.peg.22 and g.203.peg.765

82. 3-oxoacyl-[acyl-carrier-protein] reductase (n-C8:0) (3OAR80), EC 1.1.1.100
   3-Oxooctanoyl-[acyl-carrier protein] + H+ + NADPH ⇌ (R)-3-Hydroxyoctanoyl-[acyl-carrier protein] + NADP+  (cytosol)
   Genes: g.203.peg.1728 or g.203.peg.570 or g.203.peg.228

83. 8-methyl-nonanoyl-ACPmalonyl-[acyl-carrier-protein] C-acyltransferase (decarboxylating) (3OAS8M9), EC 2.3.1.41
   8-methyl-nonanoyl-ACP + H+ + Malonyl-[acyl-carrier protein] → 10-methyl-3-oxo-undecanoyl-ACP + acyl carrier protein + CO2  (cytosol)
   Genes: g.203.peg.22 and g.203.peg.765

84. 10-methyl-3-oxo-undecanoyl-ACPNADP+ oxidoreductase (3OAR10M11), EC 1.1.1.100
   10-methyl-3-oxo-undecanoyl-ACP + H+ + NADPH ⇌ 10-methyl-3-hydroxy-undecanoyl-ACP + NADP+  (cytosol)
   Genes: g.203.peg.570 or g.203.peg.1728 or g.203.peg.228

85. enoyl-[acyl-carrier-protein] reductase (NADH) (n-C12:1) (EAR121x), EC 1.3.1.9
   H+ + NADH + trans-3-cis-5-dodecenoyl-[acyl-carrier protein] → cis-dodec-5-enoyl-[acyl-carrier protein] (n-C12:1) + NAD+  (cytosol)

86. 3-oxoacyl-[acyl-carrier-protein] synthase (n-C14:1) (3OAS141), EC 2.3.1.41
   cis-dodec-5-enoyl-[acyl-carrier protein] (n-C12:1) + H+ + Malonyl-[acyl-carrier protein] → 3-oxo-cis-myristol-7-eoyl-[acyl-carrier protein] + acyl carrier protein + CO2  (cytosol)

87. 3-hydroxyacyl-CoA ((R)-3-hydroxybutanoyl-CoA) (ECOAH1R), EC 4.2.1.55
   (R)-3-hydroxybutanoyl-CoA(4-) ⇌ crotonoyl-CoA(4-) + H2O  (cytosol)
   Genes: g.203.peg.2252 or g.203.peg.1878

88. 3-hydroxyacyl-CoA dehydratase (3-hydroxybutanoyl-CoA) (ECOAH1), EC 4.2.1.17
   (S)-3-hydroxybutanoyl-CoA(4-) ⇌ crotonoyl-CoA(4-) + H2O  (cytosol)

89. 3-hydroxyacyl-CoA dehydrogenase (acetoacetyl-CoA) (HACD1), EC 1.1.1.35
   Acetoacetyl-CoA + H+ + NADH ⇌ (S)-3-hydroxybutanoyl-CoA(4-) + NAD+  (cytosol)

90. beta-ketoacyl-ACP synthase (KAS14), EC 2.3.1.41
   Acetyl-ACP + H+ + Malonyl-[acyl-carrier protein] → acyl carrier protein + Acetoacetyl-ACP + CO2  (cytosol)
   Genes: g.203.peg.22 and g.203.peg.765

91. 3-oxoacyl-[acyl-carrier-protein] reductase (n-C4:0) (3OAR40), EC 1.1.1.100
   Acetoacetyl-ACP + H+ + NADPH ⇌ (3R)-3-Hydroxyacyl-[acyl-carrier protein] + NADP+  (cytosol)
   Genes: g.203.peg.570 or g.203.peg.1728 or g.203.peg.228